Organism: Saccharomyces cerevisiae S288C
Source: YMDB

Proteins
Probable 1-acyl-sn-glycerol-3-phosphate acyltransferase (SLC1, YDL052C, P33333); Glycerol-3-phosphate O-acyltransferase 1 (GPT1, YBL011W, P32784); Glycerol-3-phosphate O-acyltransferase 2 (GPT2, YKR067W, P36148); Lysophospholipid acyltransferase (ALE1, YOR175C, Q08548); CDP-diacylglycerol--glycerol-3-phosphate 3-phosphatidyltransferase (PGS1, YCL004W, P25578); Phosphatidate cytidylyltransferase (CDS1, YBR029C, P38221); Cardiolipin synthase (CRD1, YDL142C, Q07560); Lipase 5 (TGL5, YOR081C, Q12043); Lipase 4 (TGL4, YKR089C, P36165); Phosphatidylglycerophosphatase GEP4, mitochondrial (GEP4, YHR100C, P38812); Taz1p (N1NWI7); Cld1p (N1P9W4); Mitochondrial distribution and morphology protein 35 (MDM35, YKL053C-A, O60200); Mitochondrial distribution and morphology protein 10 (MDM10, YAL010C, P18409); Maintenance of mitochondrial morphology protein 1 (MMM1, YLL006W, P41800); Mitochondrial distribution and morphology protein 34 (MDM34, YGL219C, P53083); Phosphatidate cytidylyltransferase, mitochondrial (TAM41, YGR046W, P53230); Protein UPS1, mitochondrial (UPS1, YLR193C, Q05776); Lysophosphatidic acid:oleoyl-CoA acyltransferase 1 (LOA1, YPR139C, Q06508); Mitochondrial distribution and morphology protein 12 (MDM12, YOL009C, Q92328)

Metabolites
Coenzyme A; Glycerol 3-phosphate; Pyrophosphate; LPA(16:0/0:0); Cytidine triphosphate; Palmityl-CoA; Dihydroxyacetone phosphate; Cytidine monophosphate; NADPH; NADP; hexadec-2-enoyl-CoA; palmitoyl-CoA; hydron; water; phosphate; PA(16:0/16:1(9Z)); CL(10:0/16:0/16:1(9Z)/26:1(9Z)); 1-MLCL(0:0/10:0/16:0/16:1(9Z)); 2-MLCL(10:0/16:0/16:1(9Z)/0:0); CDP-DG(10:0/16:0); CDP-DG(16:1(9Z)/26:1(9Z)); PA(10:0/16:0); PGP(16:0/16:0); PG(16:0/16:0); Glycerone phosphate

Reactions of these enzymes among the pathway's metabolites
1. PA(10:0/16:0) + Hydrogen Ion + Cytidine triphosphate => Pyrophosphate + CDP-DG(10:0/16:0); enzyme: Phosphatidate cytidylyltransferase (CDS1), Phosphatidate cytidylyltransferase, mitochondrial (TAM41)
2. CDP-DG(10:0/16:0) + Glycerol 3-phosphate => PGP(16:0/16:0) + Hydrogen Ion + Cytidine monophosphate; enzyme: CDP-diacylglycerol--glycerol-3-phosphate 3-phosphatidyltransferase (PGS1)
3. PGP(16:0/16:0) + water => phosphate + PG(16:0/16:0); enzyme: Phosphatidylglycerophosphatase GEP4, mitochondrial (GEP4)
4. PG(16:0/16:0) + CDP-DG(16:1(9Z)/26:1(9Z)) => Cytidine monophosphate + Hydrogen Ion + CL(10:0/16:0/16:1(9Z)/26:1(9Z)); enzyme: Cardiolipin synthase (CRD1)
5. CL(10:0/16:0/16:1(9Z)/26:1(9Z)) => 1-MLCL(0:0/10:0/16:0/16:1(9Z)); enzyme: Cld1p (N1P9W4)
6. 2-MLCL(10:0/16:0/16:1(9Z)/0:0) => CL(10:0/16:0/16:1(9Z)/26:1(9Z)); enzyme: Taz1p (N1NWI7)

Pathway: Cardiolipin Biosynthesis CL(10:0/16:0/16:1(9Z)/26:1(9Z)) (PW005216)